output_orthofinder_from_IAI1 (PaulineGHG/aucomana): ubiquinol-8 biosynthesis (prokaryotic)
Organism: an organism or community that the file does not name
6 reactions and 7 genes.

1. 3-octaprenyl-4-hydroxybenzoate carboxy-lyase (3-OCTAPRENYL-4-OHBENZOATE-DECARBOX-RXN)
   H+ + 4-hydroxy-3-octaprenylbenzoate → 2-octaprenylphenol + CO2  (cytosol)
   Genes: (SF2387) or (SF3919)

2. putative oxidoreductase with FAD/NAD(P)-binding domain (2-OCTAPRENYLPHENOL-HYDROX-RXN)
   2-octaprenylphenol + dioxygen + NADPH + H+ → 3-(all-trans-octaprenyl)benzene-1,2-diol + H2O + NADP+  (cytosol)
   Genes: (SF3913) or (SF2892)

3. 2-octaprenyl-6-hydroxyphenyl methylase (2-OCTAPRENYL-6-OHPHENOL-METHY-RXN)
   S-adenosyl-L-methionine + 3-(all-trans-octaprenyl)benzene-1,2-diol → H+ + 2-methoxy-6-(all-trans-octaprenyl)phenol + S-adenosyl-L-homocysteine  (cytosol)
   Genes: SF2312

4. 2-octaprenyl-6-methoxyphenol hydroxylase, FAD/NAD(P)-binding (2-OCTAPRENYL-6-METHOXYPHENOL-HYDROX-RXN)
   2-methoxy-6-(all-trans-octaprenyl)phenol + dioxygen + NADPH + H+ → 2-methoxy-6-all trans-octaprenyl-1,4-benzoquinol + H2O + NADP+  (cytosol)
   Genes: SF2893

5. 2-octaprenyl-3-methyl-6-methoxy-1,4-benzoquinol oxygenase (OCTAPRENYL-METHYL-METHOXY-BENZOQ-OH-RXN)
   6-methoxy-3-methyl-2-all-trans-octaprenyl-1,4-benzoquinol + dioxygen + a reduced unknown two electron carrier → 3-demethylubiquinol-8 + H2O + an oxidized unknown electron carrier  (cytosol)
   Genes: SF0620

6. bifunctional 3-demethylubiquinone-9 3-methyltransferase and 2-octaprenyl-6-hydroxy phenol methylase (DHHB-METHYLTRANSFER-RXN)
   S-adenosyl-L-methionine + 3-demethylubiquinol-8 → H+ + ubiquinol-8 + S-adenosyl-L-homocysteine  (cytosol)
   Genes: SF2312